One subsystem of Lactobacillus plantarum strain CIP104448 (Tjmoutinho/Lactobacillus), a genome-scale metabolic model of Lactiplantibacillus plantarum: 15 reactions and 22 genes.
The model file names no subsystems; reactions are grouped by the subsystem or pathway that their identifiers have in BiGG, VMH, KEGG or MetaCyc, so a group may be only a fragment of its pathway.

1. Succinate-semialdehyde:NADP+ oxidoreductase, EC 1.2.1.16, 1.2.1.79
   H2O + NADP + 4-Oxobutanoate → NADPH + Succinate + 2 H+  (cytosol)
   Genes: 1590_._145_._peg_._2215

2. N-Acetyl-L-aspartate amidohydrolase, EC 3.5.1.15
   H2O + N-Acetyl-L-aspartate ⇌ Acetate + L-Aspartate  (cytosol)
   Genes: 1590_._145_._peg_._1972 or 1590_._145_._peg_._3076

3. L-Aspartic acid:oxygen oxidoreductase (deaminating), EC 1.4.3.16, 1.4.3.2
   H2O + O2 + L-Aspartate → NH3 + H2O2 + Oxaloacetate  (cytosol)
   Genes: 1590_._145_._peg_._3211

4. L-Aspartate:2-oxoglutarate aminotransferase, EC 2.6.1.1
   2-Oxoglutarate + L-Aspartate ⇌ L-Glutamate + Oxaloacetate  (cytosol)
   Genes: 1590_._145_._peg_._157 or 1590_._145_._peg_._2160 or 1590_._145_._peg_._248 or 1590_._145_._peg_._2624 or 1590_._145_._peg_._2625 or 1590_._145_._peg_._2945 or 1590_._145_._peg_._2947

5. L-Glutamate:ammonia ligase (ADP-forming), EC 6.3.1.2
   ATP + NH3 + L-Glutamate → ADP + Phosphate + L-Glutamine + H+  (cytosol)
   Genes: 1590_._145_._peg_._17

6. L-aspartate:L-glutamine amido-ligase (AMP-forming), EC 6.3.5.4
   H2O + ATP + L-Aspartate + L-Glutamine → PPi + AMP + L-Glutamate + 2 H+ + L-Asparagine  (cytosol)
   Genes: 1590_._145_._peg_._1907 or 1590_._145_._peg_._530

7. L-Glutamate:NADP+ oxidoreductase (deaminating), EC 1.4.1.3, 1.4.1.4
   H2O + NADP + L-Glutamate ⇌ NADPH + NH3 + 2-Oxoglutarate + H+  (cytosol)
   Genes: 1590_._145_._peg_._1322

8. L-glutamate 1-carboxy-lyase (4-aminobutanoate-forming), EC 4.1.1.15
   L-Glutamate + H+ → CO2 + GABA  (cytosol)
   Genes: 1590_._145_._peg_._1492

9. L-Asparagine amidohydrolase, EC 3.5.1.1, 3.5.1.38
   H2O + L-Asparagine → NH3 + L-Aspartate  (cytosol)
   Genes: 1590_._145_._peg_._2580

10. L-Aspartate:ammonia ligase (AMP-forming), EC 6.3.1.1, 6.3.5.4
   ATP + NH3 + L-Aspartate → PPi + AMP + 2 H+ + L-Asparagine  (cytosol)
   Genes: 1590_._145_._peg_._550

11. L-Citrulline:L-aspartate ligase (AMP-forming), EC 6.3.4.5
   ATP + L-Aspartate + Citrulline ⇌ PPi + AMP + 2 H+ + L-Argininosuccinate  (cytosol)
   Genes: 1590_._145_._peg_._2798

12. 2-(Nomega-L-arginino)succinate arginine-lyase (fumarate-forming), EC 4.3.2.1
   L-Argininosuccinate ⇌ L-Arginine + Fumarate  (cytosol)
   Genes: 1590_._145_._peg_._2797

13. L-Aspartate ammonia-lyase, EC 3.5.1.38, 4.3.1.1
   L-Aspartate ⇌ NH3 + Fumarate  (cytosol)
   Genes: 1590_._145_._peg_._2246

14. Succinate-semialdehyde:NAD+ oxidoreductase, EC 1.2.1.16, 1.2.1.24
   H2O + NAD + 4-Oxobutanoate → NADH + Succinate + 2 H+  (cytosol)
   Genes: 1590_._145_._peg_._2215

15. Carbon-dioxide:ammonia ligase (ADP-forming,carbamate-phosphorylating), EC 6.3.4.16, 6.3.4.16-
   H2O + 2 ATP + CO2 + NH3 ⇌ 2 ADP + Phosphate + 3 H+ + Carbamoylphosphate  (cytosol)
   Genes: 1590_._145_._peg_._375

Genes: 1590_._145_._peg_._2215, 1590_._145_._peg_._3211, 1590_._145_._peg_._1907, 1590_._145_._peg_._530, 1590_._145_._peg_._2797, 1590_._145_._peg_._1972, 1590_._145_._peg_._3076, 1590_._145_._peg_._550, 1590_._145_._peg_._17, 1590_._145_._peg_._375, 1590_._145_._peg_._1322, 1590_._145_._peg_._157, 1590_._145_._peg_._2160, 1590_._145_._peg_._248, 1590_._145_._peg_._2624, 1590_._145_._peg_._2625, 1590_._145_._peg_._2945, 1590_._145_._peg_._2947, 1590_._145_._peg_._1492, 1590_._145_._peg_._2798, 1590_._145_._peg_._2580, 1590_._145_._peg_._2246

Subsystem: Alanine, aspartate and glutamate metabolism